Phenylalanine metabolism in an organism or community that the file does not name
Subsystem of cvulgaris_SEED_model (BioSystemsUM/merlinv4_paper), a genome-scale metabolic model of an organism or community that the file does not name. It holds 7 reactions and 4 genes.
The model file names no subsystems; reactions are grouped by the subsystem or pathway that their identifiers have in BiGG, VMH, KEGG or MetaCyc, so a group may be only a fragment of its pathway.

reaction | equation | compartment | EC | gene rule | PMID
L-Phenylalanine:2-oxoglutarate aminotransferase | 2-Oxoglutarate + L-Phenylalanine <=> L-Glutamate + Phenylpyruvate | cytosol_0 | 2.6.1.1, 2.6.1.5, 2.6.1.57 | maker_Scaffold_1084-augustus-gene-0.39-mRNA-1 or maker_Scaffold_134-augustus-gene-0.158-mRNA-1 or genemark_Scaffold_44-abinit-gene-0.28-mRNA-1 | -
L-Phenylalanine:2-oxoglutarate aminotransferase | 2-Oxoglutarate + L-Phenylalanine <=> L-Glutamate + Phenylpyruvate | stroma_0 | 2.6.1.1, 2.6.1.5, 2.6.1.57 | genemark_Scaffold_44-abinit-gene-0.28-mRNA-1 or maker_Scaffold_134-augustus-gene-0.158-mRNA-1 or maker_Scaffold_1084-augustus-gene-0.39-mRNA-1 | -
L-Phenylalanine:2-oxoglutarate aminotransferase | 2-Oxoglutarate + L-Phenylalanine <=> L-Glutamate + Phenylpyruvate | mitochondria_0 | 2.6.1.1, 2.6.1.5, 2.6.1.57 | genemark_Scaffold_44-abinit-gene-0.28-mRNA-1 or maker_Scaffold_1084-augustus-gene-0.39-mRNA-1 or maker_Scaffold_134-augustus-gene-0.158-mRNA-1 | -
L-Phenylalanine:2-oxoglutarate aminotransferase | 2-Oxoglutarate + L-Phenylalanine <=> L-Glutamate + Phenylpyruvate | peroxisome_0 | 2.6.1.1, 2.6.1.5, 2.6.1.57 | maker_Scaffold_1084-augustus-gene-0.39-mRNA-1 or maker_Scaffold_134-augustus-gene-0.158-mRNA-1 or genemark_Scaffold_44-abinit-gene-0.28-mRNA-1 | -
L phenylalanine ammonia lyase trans cinnamate forming | L-Phenylalanine => NH3 + (E)-Cinnamate | cytosol_0 | 4.3.1.24, 4.3.1.25, 4.3.1.5 | maker_Scaffold_979-snap-gene-0.111-mRNA-1 | -
trans-Cinnamate,NADPH:oxygen oxidoreductase (2-hydroxylating) | NADPH + O2 + H+ + (E)-Cinnamate => H2O + NADP + trans-2-Hydroxycinnamate | cytosol_0 | 1.14.13.14 | unknown gene | -
S-Adenosyl-L-methionine:caffeoyl-CoA 3-O-methyltransferase | S-Adenosyl-L-methionine + Caffeoyl-CoA <=> S-Adenosyl-homocysteine + H+ + Feruloyl-CoA | cytosol_0 | 2.1.1.104 | unknown gene | -

Genes: maker_Scaffold_1084-augustus-gene-0.39-mRNA-1, maker_Scaffold_134-augustus-gene-0.158-mRNA-1, genemark_Scaffold_44-abinit-gene-0.28-mRNA-1, maker_Scaffold_979-snap-gene-0.111-mRNA-1